AGORA2 Escherichia coli DEC3C: Glutamate metabolism
Organism: Escherichia coli DEC3C
12 reactions and 20 genes.

reaction | equation | compartment | EC | gene rule | PMID
GLUHL: D-Glutamate hydro-lyase (cyclizing) | D-Glutamate <=> 5-Oxo-D-proline + H2O | cytosol | - | BC35_RS17345 | -
GLUR: glutamate racemase | D-Glutamate <=> L-glutamate | cytosol | 5.1.1.3 | 868145.3.5351.peg | -
ABTAr: 4-aminobutyrate transaminase | 4-Aminobutanoate + 2-Oxoglutarate <=> L-glutamate + Succinic semialdehyde | cytosol | 2.6.1.19 | BC35_RS14295 or BC35_RS08330 | -
ALATA_L: L-Alanine Transaminase | 2-Oxoglutarate + L-alanine <=> L-glutamate + Pyruvate | cytosol | 2.6.1.2 | 868145.3.3499.peg | -
G1PT: ATP:L-glutamate 1-phosphotransferase | ATP + L-glutamate + H+ <=> ADP + L-Glutamyl 1-phosphate | cytosol | - | BC35_RS06980 or WP_001301560.1 | -
GLNS: Glutamine Synthetase | ATP + L-glutamate + Ammonium => ADP + L-glutamine + H+ + phosphate | cytosol | 6.3.1.2 | 868145.3.5231_18.peg | -
GLUN: glutaminase | L-glutamine + H2O => L-glutamate + Ammonium | cytosol | 1.4.1.13, 1.4.7.1, 3.5.1.2, 3.5.1.38, 4.3.3.6, 6.3.4.2, 6.3.5.2, 6.3.5.4, 6.3.5.5 | 868145.3.2201.peg or 868145.3.696.peg | -
GLUDC: Glutamate Decarboxylase | L-glutamate + H+ => 4-Aminobutanoate + CO2 | cytosol | 4.1.1.15 | (BC35_RS15195 or BC35_RS04265) or (WP_000978640.1 or WP_001295380.1) | -
GLUOX: L-Glutamate:NADP+ oxidoreductase (transaminating) | 2 L-glutamate + NADP+ <=> 2-Oxoglutarate + L-glutamine + H+ + NADPH | cytosol | 1.4.1.13 | (BC35_RS17400 or BC35_RS05545) and BC35_RS05550 | -
GLUSx: glutamate synthase (NADH2) | 2-Oxoglutarate + L-glutamine + H+ + NADH => 2 L-glutamate + NAD+ | cytosol | 1.4.1.13 | 868145.3.4438_1.peg or 868145.3.4439_2.peg | -
P5CD: 1-pyrroline-5-carboxylate dehydrogenase | 1-Pyrroline-5-carboxylate + 2 H2O + NAD+ => L-glutamate + H+ + NADH | cytosol | 1.5.1.12 | BC35_RS17875 | -
PUTA3: 1-pyrroline-5-carboxylate dehydrogenase | L-Glutamate 5-semialdehyde + H2O + NAD+ => L-glutamate + 2 H+ + NADH | cytosol | 1.5.1.12 | BC35_RS17875 | -

Genes: BC35_RS14295, BC35_RS08330, 868145.3.3499.peg, BC35_RS06980, WP_001301560.1, 868145.3.5231_18.peg, BC35_RS15195, BC35_RS04265, WP_000978640.1, WP_001295380.1, BC35_RS17345, 868145.3.2201.peg, 868145.3.696.peg, BC35_RS17400, BC35_RS05545, BC35_RS05550, 868145.3.5351.peg, 868145.3.4438_1.peg, 868145.3.4439_2.peg, BC35_RS17875